filtered-Reactions.tbl (DriesClose/Validation-PaRMMoSaHN): inosine 5'-phosphate degradation
Organism: an organism or community that the file does not name
28 reactions and 5 genes.

reaction | equation | compartment | EC | gene rule | PMID
rxn00132_c0: Adenosine 5'-monophosphate phosphohydrolase | H2O + AMP => Phosphate + Adenosine | cytosol | 3.1.3.5 | MAHDIM_06510 or MAHDIM_08245 | -
rxn01138_c0: Adenosine:phosphate alpha-D-ribosyltransferase | Phosphate + Adenosine <=> Adenine + Ribose 1-phosphate | cytosol | 2.4.2.1 | MAHDIM_05750 | -
rxn01859_c0: Deoxyadenosine:orthophosphate ribosyltransferase | Phosphate + Deoxyadenosine <=> Adenine + deoxyribose-1-phosphate | cytosol | 2.4.2.1 | MAHDIM_05750 | -
rxn01446_c0: Deoxyguanosine:orthophosphate ribosyltransferase | Phosphate + Deoxyguanosine <=> Guanine + deoxyribose-1-phosphate | cytosol | 2.4.2.2, 2.4.2.4 | MAHDIM_05750 or MAHDIM_07850 | -
rxn01548_c0: guanosine:phosphate alpha-D-ribosyltransferase | Phosphate + Guanosine <=> Ribose 1-phosphate + Guanine | cytosol | 2.4.2.1 | MAHDIM_05750 | -
rxn01358_c0: inosine:phosphate alpha-D-ribosyltransferase | Phosphate + Inosine <=> Ribose 1-phosphate + HYXN | cytosol | 2.4.2.1 | MAHDIM_05750 | -
rxn01985_c0: Deoxyinosine:orthophosphate ribosyltransferase | Phosphate + Deoxyinosine <=> HYXN + deoxyribose-1-phosphate | cytosol | 2.4.2.2, 2.4.2.4 | MAHDIM_05750 or MAHDIM_07850 | -
rxn01799_c0: deoxyuridine:orthophosphate 2-deoxy-D-ribosyltransferase | Phosphate + Deoxyuridine <=> Uracil + deoxyribose-1-phosphate | cytosol | 2.4.2.2, 2.4.2.4 | MAHDIM_05750 or MAHDIM_07850 | -
rxn01684_c0: purine-nucleoside:phosphate ribosyltransferase | Phosphate + Nebularine <=> Ribose 1-phosphate + Purine | cytosol | 2.4.2.1 | MAHDIM_05750 | -
rxn00363_c0: Cytidine-5'-monophosphate phosphohydrolase | H2O + CMP => Phosphate + Cytidine | cytosol | 3.1.3.5 | MAHDIM_06510 or MAHDIM_08245 | -
rxn00708_c0: Uridine 5'-monophosphate phosphohydrolase | H2O + UMP => Phosphate + Uridine | cytosol | 3.1.3.5 | MAHDIM_06510 or MAHDIM_08245 | -
rxn00831_c0: Inosine 5'-monophosphate phosphohydrolase | H2O + IMP => Phosphate + Inosine | cytosol | 3.1.3.5 | MAHDIM_06510 or MAHDIM_08245 | -
rxn00834_c0: IMP:NAD+ oxidoreductase | H2O + NAD + IMP <=> H+ + NADH + XMP | cytosol | 1.1.1.205, 1.2.1.14 | MAHDIM_01735 | -
rxn01961_c0: Xanthosine 5'-phosphate phosphohydrolase | H2O + XMP => Phosphate + Xanthosine | cytosol | 3.1.3.5 | MAHDIM_06510 or MAHDIM_08245 | -
rxn01649_c0: Xanthosine:orthophosphate ribosyltransferase | Phosphate + Xanthosine => Ribose 1-phosphate + XAN | cytosol | 2.4.2.1 | MAHDIM_05750 | -
rxn00913_c0: Guanosine 5'-monophosphate phosphohydrolase | H2O + GMP => Phosphate + Guanosine | cytosol | 3.1.3.5 | MAHDIM_06510 or MAHDIM_08245 | -
rxn01145_c0: Thymidylate 5'-phosphohydrolase | H2O + dTMP => Phosphate + Thymidine | cytosol | 3.1.3.5 | MAHDIM_06510 or MAHDIM_08245 | -
rxn01218_c0: 2'-Deoxycytidine 5'-monophosphate phosphohydrolase | H2O + dCMP => Phosphate + Deoxycytidine | cytosol | 3.1.3.5 | MAHDIM_06510 or MAHDIM_08245 | -
rxn01445_c0: 2'-Deoxyguanosine 5'-monophosphate phosphohydrolase | H2O + dGMP => Phosphate + Deoxyguanosine | cytosol | 3.1.3.5 | MAHDIM_06510 or MAHDIM_08245 | -
rxn01507_c0: 2'-Deoxyadenosine 5'-monophosphate phosphohydrolase | H2O + dAMP => Phosphate + Deoxyadenosine | cytosol | 3.1.3.5 | MAHDIM_06510 or MAHDIM_08245 | -
rxn01521_c0: 2'-Deoxyuridine 5'-monophosphate phosphohydrolase | H2O + dUMP => Phosphate + Deoxyuridine | cytosol | 3.1.3.5 | MAHDIM_06510 or MAHDIM_08245 | -
rxn01670_c0: Nicotinamide ribonucleotide phosphohydrolase | H2O + Nicotinamide ribonucleotide => Phosphate + N-Ribosylnicotinamide | cytosol | 3.1.3.5 | MAHDIM_06510 or MAHDIM_08245 | -
rxn01646_c0: N-Ribosylnicotinamide:orthophosphate ribosyltransferase | Phosphate + N-Ribosylnicotinamide => H+ + Ribose 1-phosphate + Nicotinamide | cytosol | 2.4.2.1 | MAHDIM_05750 | -
rxn02400_c0: Nicotinate D-ribonucleotide phosphohydrolase | H2O + Nicotinate ribonucleotide => Phosphate + Nicotinate D-ribonucleoside | cytosol | 3.1.3.5 | MAHDIM_06510 or MAHDIM_08245 | -
rxn01647_c0: Nicotinate D-ribonucleoside:orthophosphate ribosyltransferase | Phosphate + Nicotinate D-ribonucleoside => H+ + Ribose 1-phosphate + Niacin | cytosol | 2.4.2.1 | MAHDIM_05750 | -
rxn05050_c0: 5'-ribonucleotide phosphohydrolase | H2O + 5'-Ribonucleotide => Phosphate + H+ + Ribonucleoside | cytosol | 3.1.3.5 | MAHDIM_06510 or MAHDIM_08245 | -
rxn09010_c0: 5'-nucleotidase (dIMP) | H2O + dIMP => Phosphate + Deoxyinosine | cytosol | 3.1.3.5 | MAHDIM_06510 or MAHDIM_08245 | -
rxn11768_c0: 6-thioinosine 5'-monophosphate:NAD+ oxidoreductase | H2O + NAD + 6-Thioinosine 5'-monophosphate <=> H+ + NADH + 6-Thioxanthine 5'-monophosphate | cytosol | 1.1.1.205, 1.2.1.14 | MAHDIM_01735 | -